A KEGG organism pathway
Organism: Leptospira kmetyi (Prokaryotes > Bacteria > Spirochaetota > Leptospira) (part 1 of 2)
Projected from a reference pathway through KEGG orthologs, so not all of it need apply to this organism.

## Reaction sequence 1
1. Cob(II)yrinate a,c diamide => Adenosyl cobyrinate a,c diamide. 2 ATP + 2 Cob(II)yrinate a,c diamide + [Reduced NADPH---hemoprotein reductase] <=> 2 Triphosphate + 2 Adenosyl cobyrinate a,c diamide + [Oxidized NADPH---hemoprotein reductase] (R12184, EC 2.5.1.17). Catalysed by cob(I)alamin adenosyltransferase: EFP84_01845; cob(I)alamin adenosyltransferase: cobO (EFP84_20210).
2. Adenosyl cobyrinate a,c diamide => Adenosyl cobyrinate hexaamide. Adenosyl cobyrinate a,c diamide + 4 L-Glutamine + 4 ATP + 4 H2O <=> Adenosyl cobyrinate hexaamide + 4 L-Glutamate + 4 Orthophosphate + 4 ADP (R05225, EC 6.3.5.10). Catalysed by adenosylcobyric acid synthase: EFP84_20185.
3. Adenosyl cobyrinate hexaamide => Adenosyl cobinamide. ATP + Adenosyl cobyrinate hexaamide + (R)-1-Aminopropan-2-ol <=> ADP + Orthophosphate + Adenosyl cobinamide (R07302, EC 6.3.1.10). Catalysed by adenosylcobinamide-phosphate synthase: EFP84_20180.
4. Adenosyl cobinamide => Adenosyl cobinamide phosphate. Adenosyl cobinamide + ATP <=> Adenosyl cobinamide phosphate + ADP (R05221, EC 2.7.1.156). Catalysed by adenosylcobinamide kinase / adenosylcobinamide-phosphate guanylyltransferase: EFP84_20190. Alternatively: Adenosyl cobinamide + GTP <=> Adenosyl cobinamide phosphate + GDP (R06558, EC 2.7.1.156). Catalysed by adenosylcobinamide kinase / adenosylcobinamide-phosphate guanylyltransferase: EFP84_20190.
* Alternative to steps 3-4: Adenosyl cobyrinate hexaamide => Adenosyl cobinamide phosphate. Adenosyl cobyrinate hexaamide + D-1-Aminopropan-2-ol O-phosphate + ATP <=> Adenosyl cobinamide phosphate + ADP + Orthophosphate (R06529, EC 6.3.1.10). Catalysed by adenosylcobinamide-phosphate synthase: EFP84_20180.
5. Adenosyl cobinamide phosphate => Adenosine-GDP-cobinamide. Adenosyl cobinamide phosphate + GTP <=> Adenosine-GDP-cobinamide + Diphosphate (R05222, EC 2.7.7.62). Catalysed by adenosylcobinamide kinase / adenosylcobinamide-phosphate guanylyltransferase: EFP84_20190.
6. New starting compound: Dimethylbenzimidazole => N1-(5-Phospho-alpha-D-ribosyl)-5,6-dimethylbenzimidazole. Nicotinate D-ribonucleotide + Dimethylbenzimidazole <=> Nicotinate + N1-(5-Phospho-alpha-D-ribosyl)-5,6-dimethylbenzimidazole + H+ (R04148, EC 2.4.2.21). Catalysed by nicotinate-nucleotide--dimethylbenzimidazole phosphoribosyltransferase: cobT (EFP84_10210).
7. N1-(5-Phospho-alpha-D-ribosyl)-5,6-dimethylbenzimidazole => alpha-Ribazole. N1-(5-Phospho-alpha-D-ribosyl)-5,6-dimethylbenzimidazole + H2O <=> alpha-Ribazole + Orthophosphate (R04594, EC 3.1.3.73). Catalysed by alpha-ribazole phosphatase: cobC (EFP84_10220), EFP84_20195.
8. Adenosine-GDP-cobinamide + alpha-Ribazole => Cobamide coenzyme. Cobamide coenzyme + GMP <=> Adenosine-GDP-cobinamide + alpha-Ribazole (R05223, EC 2.7.8.26). Catalysed by adenosylcobinamide-GDP ribazoletransferase: EFP84_10215.

## Reaction sequence 2
1. UMP <=> UDP. ATP + UMP <=> ADP + UDP (R00158, EC 2.7.4.22). Catalysed by uridylate kinase: EFP84_17045.
2. UDP <=> UTP. ATP + UDP <=> ADP + UTP (R00156, EC 2.7.4.6). Catalysed by nucleoside-diphosphate kinase: EFP84_10070.
3. UTP => CTP. ATP + UTP + Ammonia <=> ADP + Orthophosphate + CTP (R00571, EC 6.3.4.2). Catalysed by CTP synthase: EFP84_01880. Alternatively: ATP + UTP + L-Glutamine + H2O <=> ADP + Orthophosphate + CTP + L-Glutamate (R00573, EC 6.3.4.2). Catalysed by CTP synthase: EFP84_01880.
4. CTP <=> CDP. ATP + CDP <=> ADP + CTP (R00570, EC 2.7.4.6). Catalysed by nucleoside-diphosphate kinase: EFP84_10070.

## Reaction sequence 3
1. L-Aspartate => Iminoaspartate. L-Aspartate + Oxygen <=> Iminoaspartate + Hydrogen peroxide (R00481, EC 1.4.3.16). Catalysed by L-aspartate oxidase: EFP84_17730.
2. Iminoaspartate => Quinolinate. Quinolinate + 2 H2O + Orthophosphate <=> Iminoaspartate + Glycerone phosphate (R04292, EC 2.5.1.72). Catalysed by quinolinate synthase: nadA (EFP84_08165).
3. Quinolinate => Nicotinate D-ribonucleotide. Nicotinate D-ribonucleotide + Diphosphate + CO2 <=> Quinolinate + 5-Phospho-alpha-D-ribose 1-diphosphate (R03348, EC 2.4.2.19). Catalysed by nicotinate-nucleotide pyrophosphorylase (carboxylating): nadC (EFP84_05185).
4. Nicotinate D-ribonucleotide => Deamino-NAD+. ATP + Nicotinate D-ribonucleotide <=> Diphosphate + Deamino-NAD+ (R03005, EC 2.7.7.18). Catalysed by nicotinate-nucleotide adenylyltransferase: nadD (EFP84_06235).
5. Deamino-NAD+ => NAD+. ATP + Deamino-NAD+ + L-Glutamine + H2O <=> AMP + Diphosphate + NAD+ + L-Glutamate (R00257, EC 6.3.5.1). Catalysed by NAD+ synthase (glutamine-hydrolysing): nadE (EFP84_04595).

## Reaction sequence 4
1. L-Valine <=> 3-Methyl-2-oxobutanoic acid. L-Valine + 2-Oxoglutarate <=> 3-Methyl-2-oxobutanoic acid + L-Glutamate (R01214, EC 2.6.1.42). Catalysed by branched-chain amino acid aminotransferase: EFP84_10865.
2. 3-Methyl-2-oxobutanoic acid => 2-Dehydropantoate. 5,10-Methylenetetrahydrofolate + 3-Methyl-2-oxobutanoic acid + H2O <=> Tetrahydrofolate + 2-Dehydropantoate (R01226, EC 2.1.2.11). Catalysed by 3-methyl-2-oxobutanoate hydroxymethyltransferase: panB (EFP84_12570).
3. 2-Dehydropantoate => (R)-Pantoate. (R)-Pantoate + NADP+ <=> 2-Dehydropantoate + NADPH + H+ (R02472, EC 1.1.1.169). Catalysed by 2-dehydropantoate 2-reductase: EFP84_01535, EFP84_08995.
4. New starting compound: L-Aspartate => beta-Alanine. L-Aspartate <=> beta-Alanine + CO2 (R00489, EC 4.1.1.11). Catalysed by aspartate 1-decarboxylase: EFP84_18420.
5. (R)-Pantoate + beta-Alanine => Pantothenate. ATP + (R)-Pantoate + beta-Alanine <=> AMP + Diphosphate + Pantothenate (R02473, EC 6.3.2.1). Catalysed by pantoate--beta-alanine ligase: EFP84_03160.

## Reaction sequence 5
1. Pantothenate => D-4'-Phosphopantothenate. ATP + Pantothenate <=> ADP + D-4'-Phosphopantothenate (R03018, EC 2.7.1.33). Catalysed by type III pantothenate kinase: EFP84_14050.
2. D-4'-Phosphopantothenate => (R)-4'-Phosphopantothenoyl-L-cysteine. CTP + D-4'-Phosphopantothenate + L-Cysteine <=> CMP + Diphosphate + (R)-4'-Phosphopantothenoyl-L-cysteine (R04231, EC 6.3.2.5). Catalysed by phosphopantothenate---cysteine ligase (CTP): EFP84_12655.
3. (R)-4'-Phosphopantothenoyl-L-cysteine => Pantetheine 4'-phosphate. (R)-4'-Phosphopantothenoyl-L-cysteine <=> Pantetheine 4'-phosphate + CO2 (R03269, EC 4.1.1.36). Catalysed by phosphopantothenoylcysteine decarboxylase: EFP84_12650.
4. Pantetheine 4'-phosphate => Dephospho-CoA. ATP + Pantetheine 4'-phosphate <=> Diphosphate + Dephospho-CoA (R03035, EC 2.7.7.3). Catalysed by pantetheine-phosphate adenylyltransferase: EFP84_10065.
5. Dephospho-CoA => CoA. ATP + Dephospho-CoA <=> ADP + CoA (R00130, EC 2.7.1.24). Catalysed by dephospho-CoA kinase: EFP84_07090.

## Reaction sequence 6
1. Pimeloyl-[acyl-carrier protein] => 8-Amino-7-oxononanoate. Pimeloyl-[acyl-carrier protein] + L-Alanine <=> 8-Amino-7-oxononanoate + Acyl-carrier protein + CO2 (R10124, EC 2.3.1.47). Catalysed by 8-amino-7-oxononanoate synthase: EFP84_01320.
2. New starting compound: Pimeloyl-CoA => 8-Amino-7-oxononanoate. Pimeloyl-CoA + L-Alanine <=> 8-Amino-7-oxononanoate + CoA + CO2 (R03210, EC 2.3.1.47). Catalysed by 8-amino-7-oxononanoate synthase: EFP84_01320.
3. 8-Amino-7-oxononanoate => 7,8-Diaminononanoate. S-Adenosyl-L-methionine + 8-Amino-7-oxononanoate <=> S-Adenosyl-4-methylthio-2-oxobutanoate + 7,8-Diaminononanoate (R03231, EC 2.6.1.62). Catalysed by adenosylmethionine---8-amino-7-oxononanoate aminotransferase: bioA (EFP84_01330).
4. 7,8-Diaminononanoate => Dethiobiotin. ATP + 7,8-Diaminononanoate + CO2 <=> ADP + Orthophosphate + Dethiobiotin (R03182, EC 6.3.3.3). Catalysed by dethiobiotin synthetase: bioD (EFP84_01325).
5. Dethiobiotin => Biotin. Dethiobiotin + Sulfur donor + 2 S-Adenosyl-L-methionine + 2 e- + 2 H+ <=> Biotin + 2 L-Methionine + 2 5'-Deoxyadenosine (R01078, EC 2.8.1.6). Catalysed by biotin synthase: bioB (EFP84_01335).

## Reaction sequence 7
1. IMP => N6-(1,2-Dicarboxyethyl)-AMP. GTP + IMP + L-Aspartate <=> GDP + Orthophosphate + N6-(1,2-Dicarboxyethyl)-AMP (R01135, EC 6.3.4.4). Catalysed by adenylosuccinate synthase: EFP84_07410.
2. N6-(1,2-Dicarboxyethyl)-AMP => AMP. N6-(1,2-Dicarboxyethyl)-AMP <=> Fumarate + AMP (R01083, EC 4.3.2.2). Catalysed by adenylosuccinate lyase: EFP84_05165.
3. AMP => ADP. ATP + AMP <=> 2 ADP (R00127, EC 2.7.4.3). Catalysed by adenylate kinase: EFP84_07480.
4. ADP => ATP. ATP + NDP <=> ADP + Nucleoside triphosphate (R00331, EC 2.7.4.6). Catalysed by nucleoside-diphosphate kinase: EFP84_10070.

## Reaction sequence 8
1. Octanoyl-[acp] => [Lipoyl-carrier protein E2]-N6-octanoyl-L-lysine. Octanoyl-[acp] + Lipoyl-carrier protein E2 <=> [Lipoyl-carrier protein E2]-N6-octanoyl-L-lysine + Acyl-carrier protein (R12427, EC 2.3.1.181). Catalysed by lipoyl(octanoyl) transferase: lipB (EFP84_18430).
2. [Lipoyl-carrier protein E2]-N6-octanoyl-L-lysine => Enzyme N6-(dihydrolipoyl)lysine. [Lipoyl-carrier protein E2]-N6-octanoyl-L-lysine + [Fe-S] cluster scaffold protein carrying a [4Fe-4S]2+ cluster + 2 S-Adenosyl-L-methionine + 2 Reduced [2Fe-2S] ferredoxin + 8 H+ <=> Enzyme N6-(dihydrolipoyl)lysine + [Fe-S] cluster scaffold protein + 2 Hydrogen sulfide + 4 Fe2+ + 2 L-Methionine + 2 5'-Deoxyadenosine + 2 Oxidized [2Fe-2S] ferredoxin (R12423, EC 2.8.1.8). Catalysed by lipoyl synthase: lipA (EFP84_02475).
3. From the substrate of step 1: Octanoyl-[acp] => [Glycine cleavage system H]-N6-octanoyl-L-lysine. Octanoyl-[acp] + Glycine cleavage system H <=> [Glycine cleavage system H]-N6-octanoyl-L-lysine + Acyl-carrier protein (R12428, EC 2.3.1.181). Catalysed by lipoyl(octanoyl) transferase: lipB.
4. [Glycine cleavage system H]-N6-octanoyl-L-lysine => Dihydrolipoylprotein. [Glycine cleavage system H]-N6-octanoyl-L-lysine + [Fe-S] cluster scaffold protein carrying a [4Fe-4S]2+ cluster + 2 S-Adenosyl-L-methionine + 2 Reduced [2Fe-2S] ferredoxin + 8 H+ <=> Dihydrolipoylprotein + [Fe-S] cluster scaffold protein + 2 Hydrogen sulfide + 4 Fe2+ + 2 L-Methionine + 2 5'-Deoxyadenosine + 2 Oxidized [2Fe-2S] ferredoxin (R12424, EC 2.8.1.8). Catalysed by lipoyl synthase: lipA.

## Reaction sequence 9 (genes listed for only part of it)
1. Uroporphyrinogen III => Precorrin 2. 2 S-Adenosyl-L-methionine + Uroporphyrinogen III <=> 2 S-Adenosyl-L-homocysteine + Precorrin 2 (R03194, EC 2.1.1.107). Catalysed by uroporphyrin-III C-methyltransferase: cobA (EFP84_10285), EFP84_12275.
2. Precorrin 2 => Sirohydrochlorin. Precorrin 2 + NAD+ <=> Sirohydrochlorin + NADH + H+ (R03947, EC 1.3.1.76). Catalysed by precorrin-2 dehydrogenase: EFP84_10280.
3. Sirohydrochlorin => Cobalt-sirohydrochlorin. Sirohydrochlorin + Cobalt ion <=> Cobalt-sirohydrochlorin + 2 H+ (R05807, EC 4.99.1.3). Catalysed by sirohydrochlorin cobaltochelatase: EFP84_20260.
4. Cobalt-sirohydrochlorin => Cobalt-factor III. Cobalt-sirohydrochlorin + S-Adenosyl-L-methionine <=> Cobalt-factor III + S-Adenosyl-L-homocysteine (R05808, EC 2.1.1.151). Catalysed by precorrin-2/cobalt-factor-2 C20-methyltransferase: cobI (EFP84_20230).
5. Cobalt-factor III => Cobalt-precorrin 4. S-Adenosyl-L-methionine + Cobalt-factor III + Reduced acceptor <=> S-Adenosyl-L-homocysteine + Cobalt-precorrin 4 + Acceptor (R11580, EC 2.1.1.272). Catalysed by cobalt-factor III methyltransferase: cobJ (EFP84_20220).
6. Cobalt-precorrin 4 => Cobalt-precorrin 5A. Cobalt-precorrin 4 + S-Adenosyl-L-methionine <=> Cobalt-precorrin 5A + S-Adenosyl-L-homocysteine (R05810, EC 2.1.1.271). Catalysed by precorrin-4/cobalt-precorrin-4 C11-methyltransferase: cobM (EFP84_20215).
7. Cobalt-precorrin 5A => Cobalt-precorrin 5B. Cobalt-precorrin 5A + H2O <=> Cobalt-precorrin 5B + Acetaldehyde (R07772, EC 3.7.1.12). Catalysed by cobalt-precorrin 5A hydrolase: EFP84_20225.
8. Cobalt-precorrin 5B => Cobalt-precorrin 6. Cobalt-precorrin 5B + S-Adenosyl-L-methionine <=> Cobalt-precorrin 6 + S-Adenosyl-L-homocysteine (R07773, EC 2.1.1.195). Catalysed by cobalt-precorrin-5B (C1)-methyltransferase: EFP84_20245.
9. Cobalt-precorrin 6 => Cobalt-dihydro-precorrin 6. Reaction R05812. No gene is listed for this step.
10. Cobalt-dihydro-precorrin 6 => Cobalt-precorrin 7. Cobalt-dihydro-precorrin 6 + S-Adenosyl-L-methionine <=> Cobalt-precorrin 7 + S-Adenosyl-L-homocysteine + CO2 (R07774, EC 2.1.1.196). Catalysed by precorrin-6B C5,15-methyltransferase / cobalt-precorrin-6B C5,C15-methyltransferase: cbiE (EFP84_20235).
11. Cobalt-precorrin 7 => Cobalt-precorrin 8. Cobalt-precorrin 7 + S-Adenosyl-L-methionine <=> Cobalt-precorrin 8 + S-Adenosyl-L-homocysteine (R07775, EC 2.1.1.289). Catalysed by precorrin-6B C5,15-methyltransferase / cobalt-precorrin-6B C5,C15-methyltransferase: cbiE.
12. Cobalt-precorrin 8 <=> Cobyrinate (R05814, EC 5.4.99.60). Catalysed by precorrin-8X/cobalt-precorrin-8 methylmutase: EFP84_20240.
13. Cobyrinate => Cob(II)yrinate a,c diamide. Cobyrinate + 2 L-Glutamine + 2 ATP + 2 H2O <=> Cob(II)yrinate a,c diamide + 2 L-Glutamate + 2 ADP + 2 Orthophosphate (R05815, EC 6.3.5.11). Catalysed by cobyrinic acid a,c-diamide synthase: EFP84_20205.

## Reaction sequence 10 (genes listed for only part of it)
1. L-Glutamate => L-Glutamyl-tRNA(Glu). tRNA(Glu) + L-Glutamate + ATP <=> L-Glutamyl-tRNA(Glu) + Diphosphate + AMP (R05578, EC 6.1.1.24). Catalysed by nondiscriminating glutamyl-tRNA synthetase: EFP84_10165.
2. L-Glutamyl-tRNA(Glu) => (S)-4-Amino-5-oxopentanoate. L-Glutamyl-tRNA(Glu) + NADPH + H+ <=> (S)-4-Amino-5-oxopentanoate + tRNA(Glu) + NADP+ (R04109, EC 1.2.1.70). Catalysed by glutamyl-tRNA reductase: EFP84_19640.
3. (S)-4-Amino-5-oxopentanoate => 5-Aminolevulinate. 5-Aminolevulinate <=> (S)-4-Amino-5-oxopentanoate (R02272, EC 5.4.3.8). Catalysed by glutamate-1-semialdehyde 2,1-aminomutase: EFP84_19625.
4. 5-Aminolevulinate => Porphobilinogen. 2 5-Aminolevulinate <=> Porphobilinogen + 2 H2O (R00036, EC 4.2.1.24). Catalysed by porphobilinogen synthase: hemB (EFP84_19630).
5. Porphobilinogen => Hydroxymethylbilane. 4 Porphobilinogen + H2O <=> Hydroxymethylbilane + 4 Ammonia (R00084, EC 2.5.1.61). Catalysed by hydroxymethylbilane synthase: EFP84_19635.
6. Hydroxymethylbilane => Uroporphyrinogen III. Reaction R03165. No gene is listed for this step.
7. Uroporphyrinogen III => Coproporphyrinogen III. Uroporphyrinogen III <=> Coproporphyrinogen III + 4 CO2 (R03197, EC 4.1.1.37). Catalysed by uroporphyrinogen decarboxylase: EFP84_19610.
8. Coproporphyrinogen III => Protoporphyrinogen IX. Coproporphyrinogen III + 2 S-Adenosyl-L-methionine <=> Protoporphyrinogen IX + 2 CO2 + 2 L-Methionine + 2 5'-Deoxyadenosine (R06895, EC 1.3.98.3). Catalysed by oxygen-independent coproporphyrinogen III oxidase: hemN (EFP84_19605).
9. Protoporphyrinogen IX => Protoporphyrin. Protoporphyrinogen IX + 3 Oxygen <=> Protoporphyrin + 3 Hydrogen peroxide (R03222, EC 1.3.3.4). Catalysed by protoporphyrinogen/coproporphyrinogen III oxidase: hemG (EFP84_19595).
10. Protoporphyrin => Heme. Protoporphyrin + Fe2+ <=> Heme + 2 H+ (R00310, EC 4.98.1.1). Catalysed by protoporphyrin/coproporphyrin ferrochelatase: hemH (EFP84_19590).

## Reaction sequence 11 (genes listed for only part of it)
1. GTP => 2,5-Diamino-6-(5-phospho-D-ribosylamino)pyrimidin-4(3H)-one. GTP + 4 H2O <=> Formate + 2,5-Diamino-6-(5-phospho-D-ribosylamino)pyrimidin-4(3H)-one + 2 Orthophosphate (R00425, EC 3.5.4.25). Catalysed by 3,4-dihydroxy 2-butanone 4-phosphate synthase / GTP cyclohydrolase II: EFP84_17305.
2. 2,5-Diamino-6-(5-phospho-D-ribosylamino)pyrimidin-4(3H)-one => 5-Amino-6-(5'-phosphoribosylamino)uracil. 2,5-Diamino-6-(5-phospho-D-ribosylamino)pyrimidin-4(3H)-one + H2O <=> 5-Amino-6-(5'-phosphoribosylamino)uracil + Ammonia (R03459, EC 3.5.4.26). Catalysed by diaminohydroxyphosphoribosylaminopyrimidine deaminase / 5-amino-6-(5-phosphoribosylamino)uracil reductase: EFP84_17295.
3. 5-Amino-6-(5'-phosphoribosylamino)uracil => 5-Amino-6-(5'-phospho-D-ribitylamino)uracil. 5-Amino-6-(5'-phospho-D-ribitylamino)uracil + NADP+ <=> 5-Amino-6-(5'-phosphoribosylamino)uracil + NADPH + H+ (R03458, EC 1.1.1.193). Catalysed by diaminohydroxyphosphoribosylaminopyrimidine deaminase / 5-amino-6-(5-phosphoribosylamino)uracil reductase: EFP84_17295.
4. 5-Amino-6-(5'-phospho-D-ribitylamino)uracil => 5-Amino-6-(1-D-ribitylamino)uracil. Reaction R07280. No gene is listed for this step.
5. New starting compound: D-Ribulose 5-phosphate => L-3,4-Dihydroxybutan-2-one 4-phosphate. D-Ribulose 5-phosphate <=> L-3,4-Dihydroxybutan-2-one 4-phosphate + Formate (R07281, EC 4.1.99.12). Catalysed by 3,4-dihydroxy 2-butanone 4-phosphate synthase / GTP cyclohydrolase II: EFP84_17305.
6. 5-Amino-6-(1-D-ribitylamino)uracil + L-3,4-Dihydroxybutan-2-one 4-phosphate => 6,7-Dimethyl-8-(D-ribityl)lumazine. 5-Amino-6-(1-D-ribitylamino)uracil + L-3,4-Dihydroxybutan-2-one 4-phosphate <=> 6,7-Dimethyl-8-(D-ribityl)lumazine + 2 H2O + Orthophosphate (R04457, EC 2.5.1.78). Catalysed by 6,7-dimethyl-8-ribityllumazine synthase: EFP84_15135.
7. 6,7-Dimethyl-8-(D-ribityl)lumazine => Riboflavin. 2 6,7-Dimethyl-8-(D-ribityl)lumazine <=> Riboflavin + 5-Amino-6-(1-D-ribitylamino)uracil (R00066, EC 2.5.1.9). Catalysed by riboflavin synthase: EFP84_17300.
8. Riboflavin => FMN. ATP + Riboflavin <=> ADP + FMN (R00549, EC 2.7.1.26). Catalysed by riboflavin kinase / FMN adenylyltransferase: EFP84_07905.
9. FMN => FAD. ATP + FMN <=> Diphosphate + FAD (R00161, EC 2.7.7.2). Catalysed by riboflavin kinase / FMN adenylyltransferase: EFP84_07905.

## Reaction sequence 12 (genes listed for only part of it)
1. L-Glutamyl-tRNA(Glu) => (S)-4-Amino-5-oxopentanoate. Reaction R04109 (EFP84_19640), as in step 2 of reaction sequence 10.
2. (S)-4-Amino-5-oxopentanoate => 5-Aminolevulinate. Reaction R02272 (EFP84_19625), as in step 3 of reaction sequence 10.
3. 5-Aminolevulinate => Porphobilinogen. Reaction R00036 (hemB), as in step 4 of reaction sequence 10.
4. Porphobilinogen => Hydroxymethylbilane. Reaction R00084 (EFP84_19635), as in step 5 of reaction sequence 10.
5. Hydroxymethylbilane => Uroporphyrinogen III. Reaction R03165. No gene is listed for this step.
6. Uroporphyrinogen III => Coproporphyrinogen III. Reaction R03197 (EFP84_19610), as in step 7 of reaction sequence 10.
7. Coproporphyrinogen III => Coproporphyrin III. Coproporphyrinogen III + 3 Oxygen <=> Coproporphyrin III + 3 Hydrogen peroxide (R04178, EC 1.3.3.15). Catalysed by protoporphyrinogen/coproporphyrinogen III oxidase: hemG.
8. Coproporphyrin III => Fe-coproporphyrin III. Fe-coproporphyrin III + 2 H+ <=> Coproporphyrin III + Fe2+ (R11329, EC 4.99.1.9). Catalysed by protoporphyrin/coproporphyrin ferrochelatase: hemH.
9. Fe-coproporphyrin III => Heme. Reaction R11522. No gene is listed for this step.

## Reaction sequence 13 (genes listed for only part of it)
1. Sulfur-carrier protein => Adenylyl-[sulfur-carrier protein]. Reaction R07459. No gene is listed for this step.
2. Adenylyl-[sulfur-carrier protein] => Thiocarboxy-[sulfur-carrier protein]. Reaction R07461. No gene is listed for this step.

Name of this pathway: Biosynthesis of cofactors - Leptospira kmetyi
KEGG pathway lkm01240
Class: Pathway map
